Transport, extracellular in Veillonella parvula DSM 2008
Subsystem of KBase model GCF_000024945.1, a genome-scale metabolic model of Veillonella parvula DSM 2008. It holds 4 reactions and 3 genes.
The model file names no subsystems; reactions are grouped by the subsystem or pathway that their identifiers have in BiGG, VMH, KEGG or MetaCyc, so a group may be only a fragment of its pathway.

- L-Proline [extracellular space] + Na+ [extracellular space] <-> L-Proline [cytosol] + Na+ [cytosol]. Na+/Proline-L symporter, encoded by VPAR_RS07050.
- H+ [extracellular space] + L-Lactate [extracellular space] <-> H+ [cytosol] + L-Lactate [cytosol]. L-lactate reversible transport via proton symport, encoded by VPAR_RS08170.
- L-Lysine [extracellular space] + H+ [extracellular space] <-> L-Lysine [cytosol] + H+ [cytosol]. L-lysine reversible transport via proton symport, encoded by VPAR_RS00045.
- Ca2+ [extracellular space] + H+ [cytosol] -> Ca2+ [cytosol] + H+ [extracellular space]. calcium transport in/out via proton antiporter (EC 2.A.19.-.-), no gene assigned.